Ascorbate and aldarate metabolism in Enterococcus faecalis DENG1
Subsystem of 1287066.3 (emmamglass/Bacterial_Pathogens_GENRE_Database), a genome-scale metabolic model of Enterococcus faecalis DENG1. It holds 4 reactions and 16 genes.
The model file names no subsystems; reactions are grouped by the subsystem or pathway that their identifiers have in BiGG, VMH, KEGG or MetaCyc, so a group may be only a fragment of its pathway.
Identifiers like ess:ATZ33_10360 are KEGG genes, often of other species, which seem to stand in for this genome's matching genes.

1. rxn07486 (rxn07486_c), EC 2.7.1.69
   L-Ascorbate + Protein N-pros-phosphohistidine <-> L-Ascorbate 6-phosphate + Protein histidine  (cytosol)
   Genes: ess:ATZ33_10360 or edu:LIU_02970 or efa:EF1128 or efi:OG1RF_10904 or efl:EF62_0951 or blh:BaLi_c05120 or efl:EF62_0952 or efl:EF62_0052 or efl:EF62_0051 or bcir:C2I06_15950 or efl:EF62_1578 or vpn:A21D_03954

2. L-ascorbate 6-phosphate lactonase (rxn07492_c), EC 3.1.1.-
   H2O + L-Ascorbate 6-phosphate <-> 3-keto-L-gulonate-6-phosphate  (cytosol)
   Genes: efl:EF62_1576 or pbor:BSF38_01738

3. L-Gulono-1,4-lactone lactonohydrolase (rxn32924_c), EC 3.1.1.17, 3.1.1.25
   L-Gulonolactone + H2O <-> Gulonate + H+  (cytosol)
   Genes: gim:F1728_26430

4. D-Glucuronolactone:NAD+ oxidoreductase (rxn02122_c), EC 1.2.1.3
   Glucurone + 2 H2O + NAD <-> D-Glucarate + NADH + 3 H+  (cytosol)
   Genes: efl:EF62_0622